One subsystem of GCA_036503815.1 (dienerlab/2026_strain_course), a genome-scale metabolic model of an organism or community that the file does not name: 3 reactions and 7 genes.

reaction | equation | compartment | EC | gene rule | PMID
3-oxoadipate:NAD+ oxidoreductase | H+ + NADH + Maleylacetate -> NAD + 3-Oxoadipate | cytosol | 1.3.1.32 | AP027764_1_1132 or AP027764_1_131 or AP027764_1_2346 or AP027764_1_2454 or AP027764_1_2478 or AP027764_1_2542 or AP027764_1_3505 | -
3-oxoadipate:NADP+ oxidoreductase | H+ + NADPH + Maleylacetate -> NADP + 3-Oxoadipate | cytosol | 1.3.1.32 | AP027764_1_1132 or AP027764_1_131 or AP027764_1_2346 or AP027764_1_2454 or AP027764_1_2478 or AP027764_1_2542 or AP027764_1_3505 | -
maleylacetate reductase | H+ + NADH + 5-Methylmaleylacetate -> NAD + 2-Methyl-3-oxoadipate | cytosol | 1.3.1.32 | AP027764_1_1132 or AP027764_1_131 or AP027764_1_2346 or AP027764_1_2454 or AP027764_1_2478 or AP027764_1_2542 or AP027764_1_3505 | -

Subsystem: gamma-hexachlorocyclohexane degradation